4-ethylphenol degradation (anaerobic) in an organism or community that the file does not name
Subsystem of P_copri_DSM18205 (cumbof/muODE), a genome-scale metabolic model of an organism or community that the file does not name. It holds 19 reactions and 2 genes.

reaction | equation | compartment | EC | gene rule | PMID
Succinyl-CoA:acetyl-CoA C-acyltransferase | CoA + 3-Oxoadipyl-CoA -> Acetyl-CoA + Succinyl-CoA | cytosol | 2.3.1.16, 2.3.1.9 | NZ_GG662010_1_112 or NZ_GG662010_1_115 | -
acetyl-CoA:propanoyl-CoA 2-C-acetyltransferase | Acetyl-CoA + Propionyl-CoA <-> CoA + 2-Methylacetoacetyl-CoA | cytosol | 2.3.1.16, 2.3.1.9 | NZ_GG662010_1_112 or NZ_GG662010_1_115 | -
butanoyl-CoA:acetyl-CoA C-butanoyltransferase | Acetyl-CoA + Butyryl-CoA <-> CoA + 3-Oxohexanoyl-CoA | cytosol | 2.3.1.16, 2.3.1.9 | NZ_GG662010_1_112 or NZ_GG662010_1_115 | -
Octanoyl-CoA:acetyl-CoA C-acyltransferase | Acetyl-CoA + Octanoyl-CoA <-> CoA + 3-Oxodecanoyl-CoA | cytosol | 2.3.1.16, 2.3.1.9 | NZ_GG662010_1_112 or NZ_GG662010_1_115 | -
myristoyl-CoA:acetylCoA C-myristoyltransferase | Acetyl-CoA + Myristoyl-CoA <-> CoA + 3-Oxopalmitoyl-CoA | cytosol | 2.3.1.16, 2.3.1.9 | NZ_GG662010_1_112 or NZ_GG662010_1_115 | -
Decanoyl-CoA:acetyl-CoA C-acyltransferase | Acetyl-CoA + Decanoyl-CoA <-> CoA + 3-Oxododecanoyl-CoA | cytosol | 2.3.1.16, 2.3.1.9 | NZ_GG662010_1_112 or NZ_GG662010_1_115 | -
Hexanoyl-CoA:acetyl-CoA C-acyltransferase | Acetyl-CoA + Hexanoyl-CoA <-> CoA + 3-Oxooctanoyl-CoA | cytosol | 2.3.1.16, 2.3.1.9 | NZ_GG662010_1_112 or NZ_GG662010_1_115 | -
rxn03796 | CoA + Benzoyl acetyl-CoA <-> H+ + Acetyl-CoA + Benzoyl-CoA | cytosol | 2.3.1.16, 2.3.1.9 | NZ_GG662010_1_112 or NZ_GG662010_1_115 | -
Acyl-CoA:acetyl-CoA C-acyltransferase | Acetyl-CoA + Acyl-CoA <-> CoA + 3-Oxoacyl-CoA | cytosol | 2.3.1.16, 2.3.1.9 | NZ_GG662010_1_112 or NZ_GG662010_1_115 | -
Lauroyl-CoA:acetyl-CoA C-acyltransferase | Acetyl-CoA + Lauroyl-CoA <-> CoA + 3-Oxotetradecanoyl-CoA | cytosol | 2.3.1.16, 2.3.1.9 | NZ_GG662010_1_112 or NZ_GG662010_1_115 | -
rxn07681 | Acetyl-CoA + OPC6-CoA <-> CoA + 3-Oxo-OPC8-CoA | cytosol | 2.3.1.16, 2.3.1.9 | NZ_GG662010_1_112 or NZ_GG662010_1_115 | -
rxn07685 | Acetyl-CoA + OPC4-CoA <-> CoA + 3-Oxo-OPC6-CoA | cytosol | 2.3.1.16, 2.3.1.9 | NZ_GG662010_1_112 or NZ_GG662010_1_115 | -
rxn07689 | Acetyl-CoA + (+)-7-Isojasmonic acid CoA <-> CoA + 3-Oxo-OPC4-CoA | cytosol | 2.3.1.16, 2.3.1.9 | NZ_GG662010_1_112 or NZ_GG662010_1_115 | -
rxn07727 | Acetyl-CoA + (4Z,7Z,10Z,13Z,16Z,19Z)-Docosahexaenoyl-CoA <-> CoA + (6Z,9Z,12Z,15Z,18Z,21Z)-3-Oxotetracosahexa-6,9,12,15,18,21-enoyl-CoA | cytosol | 2.3.1.16, 2.3.1.9 | NZ_GG662010_1_112 or NZ_GG662010_1_115 | -
rxn07743 | Acetyl-CoA + (4Z,7Z,10Z,13Z,16Z)-Docosapentaenoyl-CoA <-> CoA + (6Z,9Z,12Z,15Z,18Z)-3-Oxotetracosapenta-6,9,12,15,18-enoyl-CoA | cytosol | 2.3.1.16, 2.3.1.9 | NZ_GG662010_1_112 or NZ_GG662010_1_115 | -
7-methyl-3-oxo-6-octenoyl-CoA:acetyl-CoA C-acyltransferase | CoA + 7-Methyl-3-oxo-6-octenoyl-CoA <-> Acetyl-CoA + 5-Methylhex-4-enoyl-CoA | cytosol | 2.3.1.16, 2.3.1.9 | NZ_GG662010_1_112 or NZ_GG662010_1_115 | -
3-methylcrotonyl-CoA:acetyl-CoA C-acyltransferase | CoA + 5-Methyl-3-oxo-4-hexenoyl-CoA <-> H+ + Acetyl-CoA + Dimethylacryloyl-CoA | cytosol | 2.3.1.16, 2.3.1.9 | NZ_GG662010_1_112 or NZ_GG662010_1_115 | -
acetyl-CoA C-acyltransferase, putative / 3-ketoacyl-CoA thiolase, putative | CoA + 3alpha,7alpha-Dihydroxy-5beta-24-oxocholestanoyl-CoA -> Propionyl-CoA + Chenodeoxyglycocholoyl-CoA | cytosol | 2.3.1.16, 2.3.1.9 | NZ_GG662010_1_112 or NZ_GG662010_1_115 | -
3-ketoacyl-CoA thiolase | CoA + 3-Oxostearoyl-CoA -> H+ + Acetyl-CoA + Palmitoyl-CoA | cytosol | 2.3.1.16, 2.3.1.9 | NZ_GG662010_1_112 or NZ_GG662010_1_115 | -

Genes: NZ_GG662010_1_112, NZ_GG662010_1_115